flavonoid biosynthesis in Stanieria cyanosphaera
Subsystem of Stanieria-Cyanosphaera (paromita98/RECONSTRUCTION-OF-GENOME-SCALE-METABOLIC-MODEL), a genome-scale metabolic model of Stanieria cyanosphaera. It holds 6 reactions and 2 genes.

reaction | equation | compartment | EC | gene rule | PMID
4-Coumarate:CoA ligase (AMP-forming) | ATP + CoA + 4-Coumarate → PPi + H+ + AMP + 4-Coumaroyl-CoA | cytosol | 6.2.1.12 | NC_019748_1_2945471_2947585 | -
Caffeate:CoA ligase (AMP-forming) | ATP + CoA + Caffeate → PPi + H+ + AMP + Caffeoyl-CoA | cytosol | 6.2.1.12 | NC_019748_1_2945471_2947585 | -
Ferulate:CoA ligase (AMP-forming) | ATP + CoA + Ferulate → PPi + H+ + AMP + Feruloyl-CoA | cytosol | 6.2.1.34 | NC_019748_1_245794_247245 or NC_019748_1_2945471_2947585 | -
Sinapate:CoA ligase (AMP-forming) | ATP + CoA + Sinapate → PPi + H+ + AMP + Sinapoyl-CoA | cytosol | 6.2.1.12 | NC_019748_1_2945471_2947585 | -
trans-Cinnamate:CoA ligase (AMP-forming) | ATP + CoA + (E)-Cinnamate → PPi + H+ + AMP + Cinnamoyl-CoA | cytosol | 6.2.1.12 | NC_019748_1_2945471_2947585 | -
4-coumarate:CoA ligase (AMP-forming) | ATP + CoA + 5-Hydroxyferulate → PPi + AMP + 5-Hydroxyferuloyl-CoA | cytosol | 6.2.1.12 | NC_019748_1_2945471_2947585 | -